Folate biosynthesis - Shigella flexneri 301 (serotype 2a)
KEGG pathway sfl00790
Organism: Shigella flexneri 301 (serotype 2a) (Prokaryotes > Bacteria > Enterobacteria > Shigella)
The steps and any description are KEGG's general ones. This genome's genes are matched to them by orthology.
Class: Metabolism > Metabolism of cofactors and vitamins

Tetrahydrofolate biosynthesis, GTP => THF (module M00126, complete in this genome):
Step 1: GTP => Formamidopyrimidine nucleoside triphosphate. GTP + H2O <=> Formamidopyrimidine nucleoside triphosphate (R00428, EC 3.5.4.16). Catalysed by GTP cyclohydrolase IA: folE (SF2238).
Step 2: Formamidopyrimidine nucleoside triphosphate => 2,5-Diaminopyrimidine nucleoside triphosphate. Formamidopyrimidine nucleoside triphosphate + H2O <=> 2,5-Diaminopyrimidine nucleoside triphosphate + Formate (R05046, EC 3.5.4.16). Catalysed by GTP cyclohydrolase IA: folE.
Step 3: 2,5-Diaminopyrimidine nucleoside triphosphate <=> 2,5-Diamino-6-(5'-triphosphoryl-3',4'-trihydroxy-2'-oxopentyl)-amino-4-oxopyrimidine (R05048, EC 3.5.4.16). Catalysed by GTP cyclohydrolase IA: folE.
Step 4: 2,5-Diamino-6-(5'-triphosphoryl-3',4'-trihydroxy-2'-oxopentyl)-amino-4-oxopyrimidine => 7,8-Dihydroneopterin 3'-triphosphate. 7,8-Dihydroneopterin 3'-triphosphate + H2O <=> 2,5-Diamino-6-(5'-triphosphoryl-3',4'-trihydroxy-2'-oxopentyl)-amino-4-oxopyrimidine (R04639, EC 3.5.4.16). Catalysed by GTP cyclohydrolase IA: folE.
Step 5: 7,8-Dihydroneopterin 3'-triphosphate => Dihydroneopterin phosphate. 7,8-Dihydroneopterin 3'-triphosphate + H2O <=> Dihydroneopterin phosphate + Diphosphate (R04638, EC 3.6.1.67). Catalysed by dihydroneopterin triphosphate diphosphatase: ntpA (SF1875).
Step 6: Dihydroneopterin phosphate => 7,8-Dihydroneopterin. Reaction R04621. No gene is listed for this step.
- Alternative to steps 5-6: 7,8-Dihydroneopterin 3'-triphosphate => 7,8-Dihydroneopterin. 7,8-Dihydroneopterin 3'-triphosphate + 3 H2O <=> 7,8-Dihydroneopterin + 3 Orthophosphate (R04620, EC 3.1.3.1). Catalysed by alkaline phosphatase: phoA (SF0230).
Step 7: 7,8-Dihydroneopterin => 6-(Hydroxymethyl)-7,8-dihydropterin. 7,8-Dihydroneopterin <=> Glycolaldehyde + 6-(Hydroxymethyl)-7,8-dihydropterin (R03504, EC 4.1.2.25). Catalysed by 7,8-dihydroneopterin aldolase/epimerase/oxygenase: folB (SF3099).
Step 8: 6-(Hydroxymethyl)-7,8-dihydropterin => 6-Hydroxymethyl-7,8-dihydropterin diphosphate. ATP + 6-(Hydroxymethyl)-7,8-dihydropterin <=> AMP + 6-Hydroxymethyl-7,8-dihydropterin diphosphate (R03503, EC 2.7.6.3). Catalysed by 2-amino-4-hydroxy-6-hydroxymethyldihydropteridine diphosphokinase: folK (SF0134).
Step 9: From the product of step 7: 6-(Hydroxymethyl)-7,8-dihydropterin => Dihydropteroate. 6-(Hydroxymethyl)-7,8-dihydropterin + 4-Aminobenzoate <=> Dihydropteroate + H2O (R03066, EC 2.5.1.15). Catalysed by dihydropteroate synthase: folP (SF3217).
Step 10: From the product of step 8: 6-Hydroxymethyl-7,8-dihydropterin diphosphate => Dihydropteroate. 6-Hydroxymethyl-7,8-dihydropterin diphosphate + 4-Aminobenzoate <=> Diphosphate + Dihydropteroate (R03067, EC 2.5.1.15). Catalysed by dihydropteroate synthase: folP.
Step 11: Dihydropteroate => Dihydrofolate. ATP + Dihydropteroate + L-Glutamate <=> ADP + Orthophosphate + Dihydrofolate (R02237, EC 6.3.2.12, 6.3.2.17). Catalysed by dihydrofolate synthase / folylpolyglutamate synthase: folC (SF2391).
Step 12: Dihydrofolate <=> Tetrahydrofolate. Tetrahydrofolate + NAD+ <=> Dihydrofolate + NADH + H+ (R00936, EC 1.5.1.3). Catalysed by dihydrofolate reductase: folA (SF0045); dihydromonapterin reductase / dihydrofolate reductase: ydgB (SF1627). Alternatively: Tetrahydrofolate + NADP+ <=> Dihydrofolate + NADPH + H+ (R00939, EC 1.5.1.3). Catalysed by dihydrofolate reductase: folA; dihydromonapterin reductase / dihydrofolate reductase: ydgB.

PreQ1 biosynthesis, GTP => 7-Aminomethyl-7-deazaguanine (module M00988, complete in this genome):
Step 1: GTP => Formamidopyrimidine nucleoside triphosphate. Reaction R00428 (folE), as in step 1 of module M00126.
Step 2: Formamidopyrimidine nucleoside triphosphate => 2,5-Diaminopyrimidine nucleoside triphosphate. Reaction R05046 (folE), as in step 2 of module M00126.
Step 3: 2,5-Diaminopyrimidine nucleoside triphosphate => 2,5-Diamino-6-(5'-triphosphoryl-3',4'-trihydroxy-2'-oxopentyl)-amino-4-oxopyrimidine. Reaction R05048 (folE), as in step 3 of module M00126.
Step 4: 2,5-Diamino-6-(5'-triphosphoryl-3',4'-trihydroxy-2'-oxopentyl)-amino-4-oxopyrimidine => 7,8-Dihydroneopterin 3'-triphosphate. Reaction R04639 (folE), as in step 4 of module M00126.
Step 5: 7,8-Dihydroneopterin 3'-triphosphate => 6-Carboxy-5,6,7,8-tetrahydropterin. 7,8-Dihydroneopterin 3'-triphosphate + H2O <=> 6-Carboxy-5,6,7,8-tetrahydropterin + Acetaldehyde + Triphosphate (R09959, EC 4.1.2.50). Catalysed by 6-pyruvoyltetrahydropterin/6-carboxytetrahydropterin synthase: ygcM (SF2781).
Step 6: 6-Carboxy-5,6,7,8-tetrahydropterin => 7-Carboxy-7-carbaguanine. 6-Carboxy-5,6,7,8-tetrahydropterin <=> 7-Carboxy-7-carbaguanine + Ammonia (R10002, EC 4.3.99.3). Catalysed by 7-carboxy-7-deazaguanine synthase: ygcF (SF2790).
Step 7: 7-Carboxy-7-carbaguanine => 7-Cyano-7-carbaguanine. 2 ATP + Ammonia + 7-Carboxy-7-carbaguanine <=> 2 AMP + 2 Diphosphate + 7-Cyano-7-carbaguanine (R09978, EC 6.3.4.20). Catalysed by 7-cyano-7-deazaguanine synthase: ybaX (SF0389).
Step 8: 7-Cyano-7-carbaguanine => 7-Aminomethyl-7-carbaguanine. 7-Aminomethyl-7-carbaguanine + 2 NADP+ <=> 7-Cyano-7-carbaguanine + 2 NADPH + 2 H+ (R07605, EC 1.7.1.13). Catalysed by 7-cyano-7-deazaguanine reductase: queF (SF2807).

Molybdenum cofactor biosynthesis, GTP => molybdenum cofactor (module M00880, complete in this genome):
Step 1: GTP => (8S)-3',8-Cyclo-7,8-dihydroguanosine 5'-triphosphate. GTP + S-Adenosyl-L-methionine + Reduced acceptor <=> (8S)-3',8-Cyclo-7,8-dihydroguanosine 5'-triphosphate + 5'-Deoxyadenosine + L-Methionine + Acceptor (R09394, EC 4.1.99.22). Catalysed by GTP 3',8-cyclase: moaA (SF0731).
Step 2: (8S)-3',8-Cyclo-7,8-dihydroguanosine 5'-triphosphate => Precursor Z. (8S)-3',8-Cyclo-7,8-dihydroguanosine 5'-triphosphate + H2O <=> Precursor Z + Diphosphate (R11372, EC 4.6.1.17). Catalysed by cyclic pyranopterin monophosphate synthase: moaC (SF0733).
Step 3: Precursor Z => Molybdopterin. Precursor Z + 2 Thiocarboxy-[sulfur-carrier protein] <=> Molybdopterin + 2 Sulfur-carrier protein (R09395, EC 2.8.1.12). Catalysed by molybdopterin synthase catalytic subunit: moaE (SF0735).
Step 4: Molybdopterin => Adenylated molybdopterin. ATP + Molybdopterin <=> Diphosphate + Adenylated molybdopterin (R09726, EC 2.7.7.75). Catalysed by molybdopterin adenylyltransferase: moaB (SF0732); molybdopterin adenylyltransferase: mogA (SF0010).
Step 5: Adenylated molybdopterin => Molybdoenzyme molybdenum cofactor. Adenylated molybdopterin + Molybdate <=> Molybdoenzyme molybdenum cofactor + AMP + H2O (R09735, EC 2.10.1.1). Catalysed by molybdopterin molybdotransferase: moeA (SF0777).

Further reactions:
- GTP => 2,5-Diamino-6-(5-phospho-D-ribosylamino)pyrimidin-4(3H)-one. GTP + 4 H2O <=> Formate + 2,5-Diamino-6-(5-phospho-D-ribosylamino)pyrimidin-4(3H)-one + 2 Orthophosphate (R00425, EC 3.5.4.25). Catalysed by GTP cyclohydrolase II: ribA (SF1281).
- 7,8-Dihydroneopterin 3'-triphosphate => 6-Pyruvoyltetrahydropterin. 7,8-Dihydroneopterin 3'-triphosphate <=> 6-Pyruvoyltetrahydropterin + Triphosphate (R04286, EC 4.2.3.12). Catalysed by 6-pyruvoyltetrahydropterin/6-carboxytetrahydropterin synthase: ygcM.
- 7,8-Dihydroneopterin 3'-triphosphate <=> 7,8-Dihydromonapterin 3'-triphosphate (R11082, EC 5.1.99.7). Catalysed by D-erythro-7,8-dihydroneopterin triphosphate epimerase: folX (SF2379).
- 7,8-Dihydroneopterin => 7,8-Dihydroxanthopterin. 7,8-Dihydroneopterin + Oxygen <=> 7,8-Dihydroxanthopterin + Formate + Glycolaldehyde (R11037, EC 1.13.11.81). Catalysed by 7,8-dihydroneopterin aldolase/epimerase/oxygenase: folB.
- 7,8-Dihydroneopterin <=> 7,8-Dihydromonapterin (R11073, EC 5.1.99.8). Catalysed by 7,8-dihydroneopterin aldolase/epimerase/oxygenase: folB.
- 7,8-Dihydromonapterin => 5,6,7,8-Tetrahydromonapterin. 5,6,7,8-Tetrahydromonapterin + NADP+ <=> 7,8-Dihydromonapterin + NADPH + H+ (R11019, EC 1.5.1.50). Catalysed by dihydromonapterin reductase / dihydrofolate reductase: ydgB.
- Dihydrofolate <=> Folate. Dihydrofolate + NAD+ <=> Folate + NADH + H+ (R02235, EC 1.5.1.3). Catalysed by dihydrofolate reductase: folA.
- Folate => Tetrahydrofolate. Tetrahydrofolate + 2 NAD+ <=> Folate + 2 NADH + 2 H+ (R00937, EC 1.5.1.3). Catalysed by dihydrofolate reductase: folA.
- Tetrahydrofolate <=> THF-L-glutamate. ATP + Tetrahydrofolate + L-Glutamate <=> ADP + Orthophosphate + THF-L-glutamate (R00942, EC 6.3.2.17). Catalysed by dihydrofolate synthase / folylpolyglutamate synthase: folC.
- Folate => Tetrahydrofolate. Tetrahydrofolate + 2 NADP+ <=> Folate + 2 NADPH + 2 H+ (R00940, EC 1.5.1.3). Catalysed by dihydrofolate reductase: folA.
- Dihydrofolate <=> Folate. Dihydrofolate + NADP+ <=> Folate + NADPH + H+ (R02236, EC 1.5.1.3). Catalysed by dihydrofolate reductase: folA.
- 7,8-Dihydrobiopterin => Tetrahydrobiopterin. Tetrahydrobiopterin + NADP+ <=> 7,8-Dihydrobiopterin + NADPH + H+ (R11765, EC 1.5.1.3). Catalysed by dihydrofolate reductase: folA.
- Molybdoenzyme molybdenum cofactor => Guanylyl molybdenum cofactor. Molybdoenzyme molybdenum cofactor + GTP <=> Guanylyl molybdenum cofactor + Diphosphate (R11581, EC 2.7.7.77). Catalysed by molybdenum cofactor guanylyltransferase: mobA (SF3928).
- Chorismate => 4-Amino-4-deoxychorismate. Chorismate + L-Glutamine <=> 4-Amino-4-deoxychorismate + L-Glutamate (R01716, EC 2.6.1.85). Catalysed by para-aminobenzoate synthetase component II: pabA (SF3379); para-aminobenzoate synthetase component I: pabB (SF1416).
- 4-Amino-4-deoxychorismate => 4-Aminobenzoate. 4-Amino-4-deoxychorismate <=> 4-Aminobenzoate + Pyruvate (R05553, EC 4.1.3.38). Catalysed by 4-amino-4-deoxychorismate lyase: pabC (SF1100).
- THF-polyglutamate <=> THF-polyglutamate. ATP + THF-polyglutamate(n) + L-Glutamate <=> ADP + Orthophosphate + THF-polyglutamate(n+1) (R04241, EC 6.3.2.17). Catalysed by dihydrofolate synthase / folylpolyglutamate synthase: folC.

Modules complete in this genome:
- Tetrahydrofolate biosynthesis, GTP => THF (M00126)
- Molybdenum cofactor biosynthesis, GTP => molybdenum cofactor (M00880)
- PreQ1 biosynthesis, GTP => 7-Aminomethyl-7-deazaguanine (M00988)
